One subsystem of blankName (saracardoso/Metabolic_Models), a genome-scale metabolic model of Homo sapiens: 27 reactions and 21 genes.

- 2 H+ + HMG-CoA + 2 NADPH → (R)-mevalonate + CoA + 2 NADP+ in the cytosol. MAR01440 (EC 1.1.1.34), encoded by HMGCR. PMID 10698924, 11108725, 12454262, 3745272, 3883347.
- (R)-mevalonate + ATP → (R)-5-phosphomevalonate + ADP + H+ in the cytosol. MAR01445 (EC 2.7.1.36), encoded by MVK. PMID 1377680, 14730012, 11108725, 11111075, 12121718, 14730012, 17180682, 7904598.
- (R)-5-diphosphomevalonate + ADP ⇌ (R)-5-phosphomevalonate + ATP in the cytosol. MAR01448 (EC 2.7.4.2), encoded by PMVK. PMID 16519518, 14729858, 10191291, 11108725, 12121718, 14729858, 17180682, 8663599.
- isopentenyl-pPP → dimethylallyl-PP in the cytosol. MAR01454 (EC 5.3.3.2), encoded by IDI1 or IDI2. PMID 8806705, 11108725, 12121718, 17180682, 8806705. Closed in the default model.
- PPi + presqualene-PP ⇌ 2 farnesyl-PP in the cytosol. MAR01465 (EC 2.5.1.21), encoded by FDFT1. PMID 10896663, 11108725, 1527001, 17180682, 7864626, 8509416.
- H+ + NADPH + presqualene-PP → NADP+ + PPi + squalene in the cytosol. MAR01467 (EC 2.5.1.21), encoded by FDFT1. PMID 10896663, 10449533, 1527001, 7864626, 8509416.
- H+ + NADPH + O2 + squalene → H2O + NADP+ + squalene 2,3-oxide in the cytosol. MAR01470 (EC 1.14.13.132), encoded by SQLE. PMID 10666321, 10484604, 10666321, 11108725, 7946524, 8993542.
- squalene 2,3-oxide → lanosterol in the cytosol. MAR01473 (EC 5.4.99.7), encoded by LSS. PMID 8593458, 5918048, 10484604, 11108725, 7639730, 7946524, 8993542.
- H+ + lanosterol + NADPH + O2 → 4,4-dimethyl-14alpha-hydroxymethyl-5alpha-cholesta-8,24-dien-3beta-ol + H2O + NADP+ in the cytosol. MAR01477 (EC 1.14.13.70), encoded by CYP51A1. Closed in the default model.
- 4,4-dimethyl-14alpha-hydroxymethyl-5alpha-cholesta-8,24-dien-3beta-ol + H+ + NADPH + O2 → 4,4-dimethyl-14alpha-formyl-5alpha-cholesta-8,24-dien-3beta-ol + 2 H2O + NADP+ in the cytosol. MAR01478 (EC 1.14.13.70), encoded by CYP51A1. Closed in the default model.
- 4,4-dimethyl-14alpha-formyl-5alpha-cholesta-8,24-dien-3beta-ol + NADPH + O2 → 4,4-dimethyl-5alpha-cholesta-8,14,24-trien-3beta-ol + formate + H2O + NADP+ in the cytosol. MAR01479 (EC 1.14.13.70), encoded by CYP51A1. PMID 11111101. Closed in the default model.
- 4,4-dimethyl-5alpha-cholesta-8,14,24-trien-3beta-ol + H+ + NADPH → 14-demethyllanosterol + NADP+ in the cytosol. MAR01484 (EC 1.3.1.70), encoded by LBR or TM7SF2. PMID 16784888, 11969204, 7946524.
- 14-demethyllanosterol + H+ + NADPH + O2 → 4alpha-hydroxymethyl-4beta-methyl-5alpha-cholesta-8,24-dien-3beta-ol + H2O + NADP+ in the cytosol. MAR01490 (EC 1.14.13.72), encoded by MSMO1 or FAXDC2.
- 4alpha-hydroxymethyl-4beta-methyl-5alpha-cholesta-8,24-dien-3beta-ol + H+ + NADPH + O2 → 4alpha-formyl-4beta-methyl-5alpha-cholesta-8,24-dien-3beta-ol + 2 H2O + NADP+ in the cytosol. MAR01493 (EC 1.14.13.72), encoded by MSMO1 or FAXDC2.
- 4alpha-formyl-4beta-methyl-5alpha-cholesta-8,24-dien-3beta-ol + H+ + NADPH + O2 → 4alpha-carboxy-4beta-methyl-5alpha-cholesta-8,24-dien-3beta-ol + H2O + NADP+ in the cytosol. MAR01494 (EC 1.14.13.72), encoded by MSMO1 or FAXDC2.
- 4alpha-carboxy-4beta-methyl-5alpha-cholesta-8,24-dien-3beta-ol + NADP+ → 3-keto-4-methylzymosterol + CO2 + H+ + NADPH in the cytosol. MAR01495 (EC 1.1.1.170), encoded by NSDHL or MAGEA2B or MAGEA2. PMID 10369263, 11969204, 12837764, 14506130, 7946524. Closed in the default model.
- 3-keto-4-methylzymosterol + 3 H+ + NADP+ ⇌ 4alpha-methylzymosterol + NADPH in the cytosol. MAR01500 (EC 1.1.1.270), encoded by HSD17B7. PMID 11969204, 10544267, 12732193, 12829805.
- 4alpha-methylzymosterol + H+ + NADPH + O2 → 4alpha-hydroxymethyl-5alpha-cholesta-8,24-dien-3beta-ol + H2O + NADP+ in the cytosol. MAR01502 (EC 1.14.13.72), encoded by MSMO1 or FAXDC2.
- 4alpha-hydroxymethyl-5alpha-cholesta-8,24-dien-3beta-ol + H+ + NADPH + O2 → 4alpha-formyl-5alpha-cholesta-8,24-dien-3beta-ol + 2 H2O + NADP+ in the cytosol. MAR01503 (EC 1.14.13.72), encoded by MSMO1 or FAXDC2.
- 4alpha-formyl-5alpha-cholesta-8,24-dien-3beta-ol + H+ + NADPH + O2 → 4alpha-carboxy-5alpha-cholesta-8,24-dien-3beta-ol + H2O + NADP+ in the cytosol. MAR01504 (EC 1.14.13.72), encoded by MSMO1 or FAXDC2.
- 4alpha-carboxy-5alpha-cholesta-8,24-dien-3beta-ol + NADP+ → 5alpha-cholesta-8,24-dien-3-one + CO2 + H+ + NADPH in the cytosol. MAR01505 (EC 1.1.1.170), encoded by NSDHL. PMID 14506130.
- 5alpha-cholesta-8,24-dien-3-one + H+ + NADPH → NADP+ + zymosterol in the cytosol. MAR01509 (EC 1.1.1.270), encoded by HSD17B7. PMID 11969204.
- zymosterol → 5alpha-cholesta-7,24-dien-3beta-ol in the cytosol. MAR01512 (EC 5.3.3.5), encoded by EBP. PMID 10391218, 10391219, 12133002, 2422166, 7946524.
- 5alpha-cholesta-7,24-dien-3beta-ol + H+ + NADPH + O2 → 7-dehydrodesmosterol + 2 H2O + NADP+ in the cytosol. MAR01516 (EC 1.14.21.6), encoded by SC5D. PMID 12189593, 12812989, 11969204.
- 7-dehydrodesmosterol + H+ + NADPH → desmosterol + NADP+ in the cytosol. MAR01519 (EC 1.3.1.21), encoded by DHCR7. PMID 9465114, 15670717, 9465114, 11111101.
- desmosterol + H+ + NADPH → cholesterol + NADP+ in the cytosol. MAR01526 (EC 1.3.1.72), encoded by DHCR24. PMID 11519011, 15670717, 7946524, 9465114.
- 4alpha-carboxy-4beta-methyl-5alpha-cholesta-8,24-dien-3beta-ol + NAD+ → 3-keto-4-methylzymosterol + CO2 + H+ + NADH in the cytosol. MAR01496 (EC 1.1.1.170), encoded by NSDHL. PMID 14506130, 10369263, 11969204, 12837764, 14506130, 7946524.

Subsystem: Cholesterol biosynthesis 1 (Bloch pathway)